Glycerol-3-phosphate dehydrogenase [NAD(+)], cytoplasmic (gene GPD1, UniProt P21695, HMDBP00837, locus 12q12-q13); also called GPD-C, GPDH-C (part 88 of 162)

Organism: Homo sapiens

Pathways
De Novo Triacylglycerol Biosynthesis TG(15:0/18:4(6Z,9Z,12Z,15Z)/18:3(9Z,12Z,15Z)) (SMP17504); De Novo Triacylglycerol Biosynthesis TG(15:0/18:4(6Z,9Z,12Z,15Z)/18:4(6Z,9Z,12Z,15Z)) (SMP17505); De Novo Triacylglycerol Biosynthesis TG(15:0/18:4(6Z,9Z,12Z,15Z)/20:0) (SMP17487); De Novo Triacylglycerol Biosynthesis TG(15:0/18:4(6Z,9Z,12Z,15Z)/20:1(11Z)) (SMP17494); De Novo Triacylglycerol Biosynthesis TG(15:0/18:4(6Z,9Z,12Z,15Z)/20:2(11Z,14Z)) (SMP32641); De Novo Triacylglycerol Biosynthesis TG(15:0/18:4(6Z,9Z,12Z,15Z)/20:3(5Z,8Z,11Z)) (SMP17495); De Novo Triacylglycerol Biosynthesis TG(15:0/18:4(6Z,9Z,12Z,15Z)/20:3(8Z,11Z,14Z)) (SMP32642); De Novo Triacylglycerol Biosynthesis TG(15:0/18:4(6Z,9Z,12Z,15Z)/20:4(5Z,8Z,11Z,14Z)) (SMP17500); De Novo Triacylglycerol Biosynthesis TG(15:0/18:4(6Z,9Z,12Z,15Z)/20:4(8Z,11Z,14Z,17Z)) (SMP17506); De Novo Triacylglycerol Biosynthesis TG(15:0/18:4(6Z,9Z,12Z,15Z)/20:5(5Z,8Z,11Z,14Z,17Z)) (SMP17507); De Novo Triacylglycerol Biosynthesis TG(15:0/18:4(6Z,9Z,12Z,15Z)/22:0) (SMP17488); De Novo Triacylglycerol Biosynthesis TG(15:0/18:4(6Z,9Z,12Z,15Z)/22:1(13Z)) (SMP17496); De Novo Triacylglycerol Biosynthesis TG(15:0/18:4(6Z,9Z,12Z,15Z)/22:2(13Z,16Z)) (SMP17501); De Novo Triacylglycerol Biosynthesis TG(15:0/18:4(6Z,9Z,12Z,15Z)/22:4(7Z,10Z,13Z,16Z)) (SMP17502); De Novo Triacylglycerol Biosynthesis TG(15:0/18:4(6Z,9Z,12Z,15Z)/22:5(4Z,7Z,10Z,13Z,16Z)) (SMP17503); De Novo Triacylglycerol Biosynthesis TG(15:0/18:4(6Z,9Z,12Z,15Z)/22:5(7Z,10Z,13Z,16Z,19Z)) (SMP17508); De Novo Triacylglycerol Biosynthesis TG(15:0/18:4(6Z,9Z,12Z,15Z)/22:6(4Z,7Z,10Z,13Z,16Z,19Z)) (SMP17509); De Novo Triacylglycerol Biosynthesis TG(15:0/18:4(6Z,9Z,12Z,15Z)/24:0) (SMP17489); De Novo Triacylglycerol Biosynthesis TG(15:0/18:4(6Z,9Z,12Z,15Z)/24:1(15Z)) (SMP17497); De Novo Triacylglycerol Biosynthesis TG(15:0/20:0/14:1(9Z)) (SMP16190); De Novo Triacylglycerol Biosynthesis TG(15:0/20:0/15:0) (SMP17024); De Novo Triacylglycerol Biosynthesis TG(15:0/20:0/16:0) (SMP17025); De Novo Triacylglycerol Biosynthesis TG(15:0/20:0/16:1(9Z)) (SMP17030); De Novo Triacylglycerol Biosynthesis TG(15:0/20:0/18:0) (SMP17026); De Novo Triacylglycerol Biosynthesis TG(15:0/20:0/18:1(11Z)) (SMP17031); De Novo Triacylglycerol Biosynthesis TG(15:0/20:0/18:1(9Z)) (SMP17032); De Novo Triacylglycerol Biosynthesis TG(15:0/20:0/18:2(9Z,12Z)) (SMP17037); De Novo Triacylglycerol Biosynthesis TG(15:0/20:0/18:3(6Z,9Z,12Z)) (SMP17038); De Novo Triacylglycerol Biosynthesis TG(15:0/20:0/18:3(9Z,12Z,15Z)) (SMP17043); De Novo Triacylglycerol Biosynthesis TG(15:0/20:0/18:4(6Z,9Z,12Z,15Z)) (SMP17044); De Novo Triacylglycerol Biosynthesis TG(15:0/20:0/20:0) (SMP17027); De Novo Triacylglycerol Biosynthesis TG(15:0/20:0/20:1(11Z)) (SMP17033); De Novo Triacylglycerol Biosynthesis TG(15:0/20:0/20:2(11Z,14Z)) (SMP32643); De Novo Triacylglycerol Biosynthesis TG(15:0/20:0/20:3(5Z,8Z,11Z)) (SMP17034); De Novo Triacylglycerol Biosynthesis TG(15:0/20:0/20:3(8Z,11Z,14Z)) (SMP32644); De Novo Triacylglycerol Biosynthesis TG(15:0/20:0/20:4(5Z,8Z,11Z,14Z)) (SMP17039); De Novo Triacylglycerol Biosynthesis TG(15:0/20:0/20:4(8Z,11Z,14Z,17Z)) (SMP17045); De Novo Triacylglycerol Biosynthesis TG(15:0/20:0/20:5(5Z,8Z,11Z,14Z,17Z)) (SMP17046); De Novo Triacylglycerol Biosynthesis TG(15:0/20:0/22:0) (SMP17028); De Novo Triacylglycerol Biosynthesis TG(15:0/20:0/22:1(13Z)) (SMP17035); De Novo Triacylglycerol Biosynthesis TG(15:0/20:0/22:2(13Z,16Z)) (SMP17040); De Novo Triacylglycerol Biosynthesis TG(15:0/20:0/22:4(7Z,10Z,13Z,16Z)) (SMP17041); De Novo Triacylglycerol Biosynthesis TG(15:0/20:0/22:5(4Z,7Z,10Z,13Z,16Z)) (SMP17042); De Novo Triacylglycerol Biosynthesis TG(15:0/20:0/22:5(7Z,10Z,13Z,16Z,19Z)) (SMP17047); De Novo Triacylglycerol Biosynthesis TG(15:0/20:0/22:6(4Z,7Z,10Z,13Z,16Z,19Z)) (SMP17048); De Novo Triacylglycerol Biosynthesis TG(15:0/20:0/24:0) (SMP17029); De Novo Triacylglycerol Biosynthesis TG(15:0/20:0/24:1(15Z)) (SMP17036); De Novo Triacylglycerol Biosynthesis TG(15:0/20:1(11Z)/14:0) (SMP16191); De Novo Triacylglycerol Biosynthesis TG(15:0/20:1(11Z)/14:1(9Z)) (SMP17206); De Novo Triacylglycerol Biosynthesis TG(15:0/20:1(11Z)/15:0) (SMP17200); De Novo Triacylglycerol Biosynthesis TG(15:0/20:1(11Z)/16:0) (SMP17201); De Novo Triacylglycerol Biosynthesis TG(15:0/20:1(11Z)/16:1(9Z)) (SMP17207); De Novo Triacylglycerol Biosynthesis TG(15:0/20:1(11Z)/18:0) (SMP17202); De Novo Triacylglycerol Biosynthesis TG(15:0/20:1(11Z)/18:1(11Z)) (SMP17208); De Novo Triacylglycerol Biosynthesis TG(15:0/20:1(11Z)/18:1(9Z)) (SMP17209); De Novo Triacylglycerol Biosynthesis TG(15:0/20:1(11Z)/18:2(9Z,12Z)) (SMP17214); De Novo Triacylglycerol Biosynthesis TG(15:0/20:1(11Z)/18:3(6Z,9Z,12Z)) (SMP17215); De Novo Triacylglycerol Biosynthesis TG(15:0/20:1(11Z)/18:3(9Z,12Z,15Z)) (SMP17220); De Novo Triacylglycerol Biosynthesis TG(15:0/20:1(11Z)/18:4(6Z,9Z,12Z,15Z)) (SMP17221); De Novo Triacylglycerol Biosynthesis TG(15:0/20:1(11Z)/20:0) (SMP17203); De Novo Triacylglycerol Biosynthesis TG(15:0/20:1(11Z)/20:1(11Z)) (SMP17210); De Novo Triacylglycerol Biosynthesis TG(15:0/20:1(11Z)/20:2(11Z,14Z)) (SMP32645); De Novo Triacylglycerol Biosynthesis TG(15:0/20:1(11Z)/20:3(5Z,8Z,11Z)) (SMP17211); De Novo Triacylglycerol Biosynthesis TG(15:0/20:1(11Z)/20:3(8Z,11Z,14Z)) (SMP32646); De Novo Triacylglycerol Biosynthesis TG(15:0/20:1(11Z)/20:4(5Z,8Z,11Z,14Z)) (SMP17216); De Novo Triacylglycerol Biosynthesis TG(15:0/20:1(11Z)/20:4(8Z,11Z,14Z,17Z)) (SMP17222); De Novo Triacylglycerol Biosynthesis TG(15:0/20:1(11Z)/20:5(5Z,8Z,11Z,14Z,17Z)) (SMP17223); De Novo Triacylglycerol Biosynthesis TG(15:0/20:1(11Z)/22:0) (SMP17204); De Novo Triacylglycerol Biosynthesis TG(15:0/20:1(11Z)/22:1(13Z)) (SMP17212); De Novo Triacylglycerol Biosynthesis TG(15:0/20:1(11Z)/22:2(13Z,16Z)) (SMP17217); De Novo Triacylglycerol Biosynthesis TG(15:0/20:1(11Z)/22:4(7Z,10Z,13Z,16Z)) (SMP17218); De Novo Triacylglycerol Biosynthesis TG(15:0/20:1(11Z)/22:5(4Z,7Z,10Z,13Z,16Z)) (SMP17219); De Novo Triacylglycerol Biosynthesis TG(15:0/20:1(11Z)/22:5(7Z,10Z,13Z,16Z,19Z)) (SMP17224); De Novo Triacylglycerol Biosynthesis TG(15:0/20:1(11Z)/22:6(4Z,7Z,10Z,13Z,16Z,19Z)) (SMP17225); De Novo Triacylglycerol Biosynthesis TG(15:0/20:1(11Z)/24:0) (SMP17205); De Novo Triacylglycerol Biosynthesis TG(15:0/20:1(11Z)/24:1(15Z)) (SMP17213); De Novo Triacylglycerol Biosynthesis TG(15:0/20:2(11Z,14Z)/14:1(9Z)) (SMP32647); De Novo Triacylglycerol Biosynthesis TG(15:0/20:2(11Z,14Z)/15:0) (SMP32648); De Novo Triacylglycerol Biosynthesis TG(15:0/20:2(11Z,14Z)/16:0) (SMP32649); De Novo Triacylglycerol Biosynthesis TG(15:0/20:2(11Z,14Z)/16:1(9Z)) (SMP32650); De Novo Triacylglycerol Biosynthesis TG(15:0/20:2(11Z,14Z)/18:0) (SMP32651); De Novo Triacylglycerol Biosynthesis TG(15:0/20:2(11Z,14Z)/18:1(11Z)) (SMP32652); De Novo Triacylglycerol Biosynthesis TG(15:0/20:2(11Z,14Z)/18:1(9Z)) (SMP32653); De Novo Triacylglycerol Biosynthesis TG(15:0/20:2(11Z,14Z)/18:2(9Z,12Z)) (SMP32654); De Novo Triacylglycerol Biosynthesis TG(15:0/20:2(11Z,14Z)/18:3(6Z,9Z,12Z)) (SMP32655); De Novo Triacylglycerol Biosynthesis TG(15:0/20:2(11Z,14Z)/18:3(9Z,12Z,15Z)) (SMP32656); De Novo Triacylglycerol Biosynthesis TG(15:0/20:2(11Z,14Z)/18:4(6Z,9Z,12Z,15Z)) (SMP32657); De Novo Triacylglycerol Biosynthesis TG(15:0/20:2(11Z,14Z)/20:0) (SMP32658); De Novo Triacylglycerol Biosynthesis TG(15:0/20:2(11Z,14Z)/20:1(11Z)) (SMP32659); De Novo Triacylglycerol Biosynthesis TG(15:0/20:2(11Z,14Z)/20:2(11Z,14Z)) (SMP32660); De Novo Triacylglycerol Biosynthesis TG(15:0/20:2(11Z,14Z)/20:3(5Z,8Z,11Z)) (SMP32661); De Novo Triacylglycerol Biosynthesis TG(15:0/20:2(11Z,14Z)/20:3(8Z,11Z,14Z)) (SMP32662); De Novo Triacylglycerol Biosynthesis TG(15:0/20:2(11Z,14Z)/20:4(5Z,8Z,11Z,14Z)) (SMP32663); De Novo Triacylglycerol Biosynthesis TG(15:0/20:2(11Z,14Z)/20:4(8Z,11Z,14Z,17Z)) (SMP32664); De Novo Triacylglycerol Biosynthesis TG(15:0/20:2(11Z,14Z)/20:5(5Z,8Z,11Z,14Z,17Z)) (SMP32665); De Novo Triacylglycerol Biosynthesis TG(15:0/20:2(11Z,14Z)/22:0) (SMP32666); De Novo Triacylglycerol Biosynthesis TG(15:0/20:2(11Z,14Z)/22:1(13Z)) (SMP32667); De Novo Triacylglycerol Biosynthesis TG(15:0/20:2(11Z,14Z)/22:2(13Z,16Z)) (SMP32668); De Novo Triacylglycerol Biosynthesis TG(15:0/20:2(11Z,14Z)/22:4(7Z,10Z,13Z,16Z)) (SMP32669); De Novo Triacylglycerol Biosynthesis TG(15:0/20:2(11Z,14Z)/22:5(4Z,7Z,10Z,13Z,16Z)) (SMP32670); De Novo Triacylglycerol Biosynthesis TG(15:0/20:2(11Z,14Z)/22:5(7Z,10Z,13Z,16Z,19Z)) (SMP32671); De Novo Triacylglycerol Biosynthesis TG(15:0/20:2(11Z,14Z)/22:6(4Z,7Z,10Z,13Z,16Z,19Z)) (SMP32672); De Novo Triacylglycerol Biosynthesis TG(15:0/20:2(11Z,14Z)/24:0) (SMP32673); De Novo Triacylglycerol Biosynthesis TG(15:0/20:2(11Z,14Z)/24:1(15Z)) (SMP32674); De Novo Triacylglycerol Biosynthesis TG(15:0/20:3(5Z,8Z,11Z)/14:1(9Z)) (SMP17232); De Novo Triacylglycerol Biosynthesis TG(15:0/20:3(5Z,8Z,11Z)/15:0) (SMP17226); De Novo Triacylglycerol Biosynthesis TG(15:0/20:3(5Z,8Z,11Z)/16:0) (SMP17227); De Novo Triacylglycerol Biosynthesis TG(15:0/20:3(5Z,8Z,11Z)/16:1(9Z)) (SMP17233); De Novo Triacylglycerol Biosynthesis TG(15:0/20:3(5Z,8Z,11Z)/18:0) (SMP17228); De Novo Triacylglycerol Biosynthesis TG(15:0/20:3(5Z,8Z,11Z)/18:1(11Z)) (SMP17234); De Novo Triacylglycerol Biosynthesis TG(15:0/20:3(5Z,8Z,11Z)/18:1(9Z)) (SMP17235); De Novo Triacylglycerol Biosynthesis TG(15:0/20:3(5Z,8Z,11Z)/18:2(9Z,12Z)) (SMP17240); De Novo Triacylglycerol Biosynthesis TG(15:0/20:3(5Z,8Z,11Z)/18:3(6Z,9Z,12Z)) (SMP17241); De Novo Triacylglycerol Biosynthesis TG(15:0/20:3(5Z,8Z,11Z)/18:3(9Z,12Z,15Z)) (SMP17246); De Novo Triacylglycerol Biosynthesis TG(15:0/20:3(5Z,8Z,11Z)/18:4(6Z,9Z,12Z,15Z)) (SMP17247); De Novo Triacylglycerol Biosynthesis TG(15:0/20:3(5Z,8Z,11Z)/20:0) (SMP17229); De Novo Triacylglycerol Biosynthesis TG(15:0/20:3(5Z,8Z,11Z)/20:1(11Z)) (SMP17236); De Novo Triacylglycerol Biosynthesis TG(15:0/20:3(5Z,8Z,11Z)/20:2(11Z,14Z)) (SMP32675); De Novo Triacylglycerol Biosynthesis TG(15:0/20:3(5Z,8Z,11Z)/20:3(5Z,8Z,11Z)) (SMP17237); De Novo Triacylglycerol Biosynthesis TG(15:0/20:3(5Z,8Z,11Z)/20:3(8Z,11Z,14Z)) (SMP32676); De Novo Triacylglycerol Biosynthesis TG(15:0/20:3(5Z,8Z,11Z)/20:4(5Z,8Z,11Z,14Z)) (SMP17242); De Novo Triacylglycerol Biosynthesis TG(15:0/20:3(5Z,8Z,11Z)/20:4(8Z,11Z,14Z,17Z)) (SMP17248); De Novo Triacylglycerol Biosynthesis TG(15:0/20:3(5Z,8Z,11Z)/20:5(5Z,8Z,11Z,14Z,17Z)) (SMP17249); De Novo Triacylglycerol Biosynthesis TG(15:0/20:3(5Z,8Z,11Z)/22:0) (SMP17230); De Novo Triacylglycerol Biosynthesis TG(15:0/20:3(5Z,8Z,11Z)/22:1(13Z)) (SMP17238); De Novo Triacylglycerol Biosynthesis TG(15:0/20:3(5Z,8Z,11Z)/22:2(13Z,16Z)) (SMP17243); De Novo Triacylglycerol Biosynthesis TG(15:0/20:3(5Z,8Z,11Z)/22:4(7Z,10Z,13Z,16Z)) (SMP17244); De Novo Triacylglycerol Biosynthesis TG(15:0/20:3(5Z,8Z,11Z)/22:5(4Z,7Z,10Z,13Z,16Z)) (SMP17245); De Novo Triacylglycerol Biosynthesis TG(15:0/20:3(5Z,8Z,11Z)/22:5(7Z,10Z,13Z,16Z,19Z)) (SMP17250); De Novo Triacylglycerol Biosynthesis TG(15:0/20:3(5Z,8Z,11Z)/22:6(4Z,7Z,10Z,13Z,16Z,19Z)) (SMP17251); De Novo Triacylglycerol Biosynthesis TG(15:0/20:3(5Z,8Z,11Z)/24:0) (SMP17231); De Novo Triacylglycerol Biosynthesis TG(15:0/20:3(5Z,8Z,11Z)/24:1(15Z)) (SMP17239); De Novo Triacylglycerol Biosynthesis TG(15:0/20:3(8Z,11Z,14Z)/14:1(9Z)) (SMP32677); De Novo Triacylglycerol Biosynthesis TG(15:0/20:3(8Z,11Z,14Z)/15:0) (SMP32678); De Novo Triacylglycerol Biosynthesis TG(15:0/20:3(8Z,11Z,14Z)/16:0) (SMP32679); De Novo Triacylglycerol Biosynthesis TG(15:0/20:3(8Z,11Z,14Z)/16:1(9Z)) (SMP32680); De Novo Triacylglycerol Biosynthesis TG(15:0/20:3(8Z,11Z,14Z)/18:0) (SMP32681); De Novo Triacylglycerol Biosynthesis TG(15:0/20:3(8Z,11Z,14Z)/18:1(11Z)) (SMP32682); De Novo Triacylglycerol Biosynthesis TG(15:0/20:3(8Z,11Z,14Z)/18:1(9Z)) (SMP32683); De Novo Triacylglycerol Biosynthesis TG(15:0/20:3(8Z,11Z,14Z)/18:2(9Z,12Z)) (SMP32684); De Novo Triacylglycerol Biosynthesis TG(15:0/20:3(8Z,11Z,14Z)/18:3(6Z,9Z,12Z)) (SMP32685); De Novo Triacylglycerol Biosynthesis TG(15:0/20:3(8Z,11Z,14Z)/18:3(9Z,12Z,15Z)) (SMP32686); De Novo Triacylglycerol Biosynthesis TG(15:0/20:3(8Z,11Z,14Z)/18:4(6Z,9Z,12Z,15Z)) (SMP32687); De Novo Triacylglycerol Biosynthesis TG(15:0/20:3(8Z,11Z,14Z)/20:0) (SMP32688); De Novo Triacylglycerol Biosynthesis TG(15:0/20:3(8Z,11Z,14Z)/20:1(11Z)) (SMP32689); De Novo Triacylglycerol Biosynthesis TG(15:0/20:3(8Z,11Z,14Z)/20:2(11Z,14Z)) (SMP32690); De Novo Triacylglycerol Biosynthesis TG(15:0/20:3(8Z,11Z,14Z)/20:3(5Z,8Z,11Z)) (SMP32691); De Novo Triacylglycerol Biosynthesis TG(15:0/20:3(8Z,11Z,14Z)/20:3(8Z,11Z,14Z)) (SMP32692); De Novo Triacylglycerol Biosynthesis TG(15:0/20:3(8Z,11Z,14Z)/20:4(5Z,8Z,11Z,14Z)) (SMP32693); De Novo Triacylglycerol Biosynthesis TG(15:0/20:3(8Z,11Z,14Z)/20:4(8Z,11Z,14Z,17Z)) (SMP32694); De Novo Triacylglycerol Biosynthesis TG(15:0/20:3(8Z,11Z,14Z)/20:5(5Z,8Z,11Z,14Z,17Z)) (SMP32695); De Novo Triacylglycerol Biosynthesis TG(15:0/20:3(8Z,11Z,14Z)/22:0) (SMP32696); De Novo Triacylglycerol Biosynthesis TG(15:0/20:3(8Z,11Z,14Z)/22:1(13Z)) (SMP32697); De Novo Triacylglycerol Biosynthesis TG(15:0/20:3(8Z,11Z,14Z)/22:2(13Z,16Z)) (SMP32698); De Novo Triacylglycerol Biosynthesis TG(15:0/20:3(8Z,11Z,14Z)/22:4(7Z,10Z,13Z,16Z)) (SMP32699); De Novo Triacylglycerol Biosynthesis TG(15:0/20:3(8Z,11Z,14Z)/22:5(4Z,7Z,10Z,13Z,16Z)) (SMP32700); De Novo Triacylglycerol Biosynthesis TG(15:0/20:3(8Z,11Z,14Z)/22:5(7Z,10Z,13Z,16Z,19Z)) (SMP32701); De Novo Triacylglycerol Biosynthesis TG(15:0/20:3(8Z,11Z,14Z)/22:6(4Z,7Z,10Z,13Z,16Z,19Z)) (SMP32702); De Novo Triacylglycerol Biosynthesis TG(15:0/20:3(8Z,11Z,14Z)/24:0) (SMP32703); De Novo Triacylglycerol Biosynthesis TG(15:0/20:3(8Z,11Z,14Z)/24:1(15Z)) (SMP32704); De Novo Triacylglycerol Biosynthesis TG(15:0/20:4(5Z,8Z,11Z,14Z)/14:1(9Z)) (SMP17360); De Novo Triacylglycerol Biosynthesis TG(15:0/20:4(5Z,8Z,11Z,14Z)/15:0) (SMP17354); De Novo Triacylglycerol Biosynthesis TG(15:0/20:4(5Z,8Z,11Z,14Z)/16:0) (SMP17355); De Novo Triacylglycerol Biosynthesis TG(15:0/20:4(5Z,8Z,11Z,14Z)/16:1(9Z)) (SMP17361); De Novo Triacylglycerol Biosynthesis TG(15:0/20:4(5Z,8Z,11Z,14Z)/18:0) (SMP17356); De Novo Triacylglycerol Biosynthesis TG(15:0/20:4(5Z,8Z,11Z,14Z)/18:1(11Z)) (SMP17362); De Novo Triacylglycerol Biosynthesis TG(15:0/20:4(5Z,8Z,11Z,14Z)/18:1(9Z)) (SMP17363); De Novo Triacylglycerol Biosynthesis TG(15:0/20:4(5Z,8Z,11Z,14Z)/18:2(9Z,12Z)) (SMP17368); De Novo Triacylglycerol Biosynthesis TG(15:0/20:4(5Z,8Z,11Z,14Z)/18:3(6Z,9Z,12Z)) (SMP17369); De Novo Triacylglycerol Biosynthesis TG(15:0/20:4(5Z,8Z,11Z,14Z)/18:3(9Z,12Z,15Z)) (SMP17374); De Novo Triacylglycerol Biosynthesis TG(15:0/20:4(5Z,8Z,11Z,14Z)/18:4(6Z,9Z,12Z,15Z)) (SMP17375); De Novo Triacylglycerol Biosynthesis TG(15:0/20:4(5Z,8Z,11Z,14Z)/20:0) (SMP17357); De Novo Triacylglycerol Biosynthesis TG(15:0/20:4(5Z,8Z,11Z,14Z)/20:1(11Z)) (SMP17364); De Novo Triacylglycerol Biosynthesis TG(15:0/20:4(5Z,8Z,11Z,14Z)/20:2(11Z,14Z)) (SMP32705); De Novo Triacylglycerol Biosynthesis TG(15:0/20:4(5Z,8Z,11Z,14Z)/20:3(5Z,8Z,11Z)) (SMP17365); De Novo Triacylglycerol Biosynthesis TG(15:0/20:4(5Z,8Z,11Z,14Z)/20:3(8Z,11Z,14Z)) (SMP32706); De Novo Triacylglycerol Biosynthesis TG(15:0/20:4(5Z,8Z,11Z,14Z)/20:4(5Z,8Z,11Z,14Z)) (SMP17370); De Novo Triacylglycerol Biosynthesis TG(15:0/20:4(5Z,8Z,11Z,14Z)/20:4(8Z,11Z,14Z,17Z)) (SMP17376); De Novo Triacylglycerol Biosynthesis TG(15:0/20:4(5Z,8Z,11Z,14Z)/20:5(5Z,8Z,11Z,14Z,17Z)) (SMP17377); De Novo Triacylglycerol Biosynthesis TG(15:0/20:4(5Z,8Z,11Z,14Z)/22:0) (SMP17358); De Novo Triacylglycerol Biosynthesis TG(15:0/20:4(5Z,8Z,11Z,14Z)/22:1(13Z)) (SMP17366); De Novo Triacylglycerol Biosynthesis TG(15:0/20:4(5Z,8Z,11Z,14Z)/22:2(13Z,16Z)) (SMP17371); De Novo Triacylglycerol Biosynthesis TG(15:0/20:4(5Z,8Z,11Z,14Z)/22:4(7Z,10Z,13Z,16Z)) (SMP17372); De Novo Triacylglycerol Biosynthesis TG(15:0/20:4(5Z,8Z,11Z,14Z)/22:5(4Z,7Z,10Z,13Z,16Z)) (SMP17373); De Novo Triacylglycerol Biosynthesis TG(15:0/20:4(5Z,8Z,11Z,14Z)/22:5(7Z,10Z,13Z,16Z,19Z)) (SMP17378); De Novo Triacylglycerol Biosynthesis TG(15:0/20:4(5Z,8Z,11Z,14Z)/22:6(4Z,7Z,10Z,13Z,16Z,19Z)) (SMP17379); De Novo Triacylglycerol Biosynthesis TG(15:0/20:4(5Z,8Z,11Z,14Z)/24:0) (SMP17359); De Novo Triacylglycerol Biosynthesis TG(15:0/20:4(5Z,8Z,11Z,14Z)/24:1(15Z)) (SMP17367); De Novo Triacylglycerol Biosynthesis TG(15:0/20:4(8Z,11Z,14Z,17Z)/14:1(9Z)) (SMP17516); De Novo Triacylglycerol Biosynthesis TG(15:0/20:4(8Z,11Z,14Z,17Z)/15:0) (SMP17510); De Novo Triacylglycerol Biosynthesis TG(15:0/20:4(8Z,11Z,14Z,17Z)/16:0) (SMP17511); De Novo Triacylglycerol Biosynthesis TG(15:0/20:4(8Z,11Z,14Z,17Z)/16:1(9Z)) (SMP17517); De Novo Triacylglycerol Biosynthesis TG(15:0/20:4(8Z,11Z,14Z,17Z)/18:0) (SMP17512); De Novo Triacylglycerol Biosynthesis TG(15:0/20:4(8Z,11Z,14Z,17Z)/18:1(11Z)) (SMP17518); De Novo Triacylglycerol Biosynthesis TG(15:0/20:4(8Z,11Z,14Z,17Z)/18:1(9Z)) (SMP17519); De Novo Triacylglycerol Biosynthesis TG(15:0/20:4(8Z,11Z,14Z,17Z)/18:2(9Z,12Z)) (SMP17524); De Novo Triacylglycerol Biosynthesis TG(15:0/20:4(8Z,11Z,14Z,17Z)/18:3(6Z,9Z,12Z)) (SMP17525); De Novo Triacylglycerol Biosynthesis TG(15:0/20:4(8Z,11Z,14Z,17Z)/18:3(9Z,12Z,15Z)) (SMP17530); De Novo Triacylglycerol Biosynthesis TG(15:0/20:4(8Z,11Z,14Z,17Z)/18:4(6Z,9Z,12Z,15Z)) (SMP17531); De Novo Triacylglycerol Biosynthesis TG(15:0/20:4(8Z,11Z,14Z,17Z)/20:0) (SMP17513); De Novo Triacylglycerol Biosynthesis TG(15:0/20:4(8Z,11Z,14Z,17Z)/20:1(11Z)) (SMP17520); De Novo Triacylglycerol Biosynthesis TG(15:0/20:4(8Z,11Z,14Z,17Z)/20:2(11Z,14Z)) (SMP32707); De Novo Triacylglycerol Biosynthesis TG(15:0/20:4(8Z,11Z,14Z,17Z)/20:3(5Z,8Z,11Z)) (SMP17521); De Novo Triacylglycerol Biosynthesis TG(15:0/20:4(8Z,11Z,14Z,17Z)/20:3(8Z,11Z,14Z)) (SMP32708); De Novo Triacylglycerol Biosynthesis TG(15:0/20:4(8Z,11Z,14Z,17Z)/20:4(5Z,8Z,11Z,14Z)) (SMP17526); De Novo Triacylglycerol Biosynthesis TG(15:0/20:4(8Z,11Z,14Z,17Z)/20:4(8Z,11Z,14Z,17Z)) (SMP17532); De Novo Triacylglycerol Biosynthesis TG(15:0/20:4(8Z,11Z,14Z,17Z)/20:5(5Z,8Z,11Z,14Z,17Z)) (SMP17533); De Novo Triacylglycerol Biosynthesis TG(15:0/20:4(8Z,11Z,14Z,17Z)/22:0) (SMP17514); De Novo Triacylglycerol Biosynthesis TG(15:0/20:4(8Z,11Z,14Z,17Z)/22:1(13Z)) (SMP17522); De Novo Triacylglycerol Biosynthesis TG(15:0/20:4(8Z,11Z,14Z,17Z)/22:2(13Z,16Z)) (SMP17527); De Novo Triacylglycerol Biosynthesis TG(15:0/20:4(8Z,11Z,14Z,17Z)/22:4(7Z,10Z,13Z,16Z)) (SMP17528); De Novo Triacylglycerol Biosynthesis TG(15:0/20:4(8Z,11Z,14Z,17Z)/22:5(4Z,7Z,10Z,13Z,16Z)) (SMP17529); De Novo Triacylglycerol Biosynthesis TG(15:0/20:4(8Z,11Z,14Z,17Z)/22:5(7Z,10Z,13Z,16Z,19Z)) (SMP17534); De Novo Triacylglycerol Biosynthesis TG(15:0/20:4(8Z,11Z,14Z,17Z)/22:6(4Z,7Z,10Z,13Z,16Z,19Z)) (SMP17535); De Novo Triacylglycerol Biosynthesis TG(15:0/20:4(8Z,11Z,14Z,17Z)/24:0) (SMP17515); De Novo Triacylglycerol Biosynthesis TG(15:0/20:4(8Z,11Z,14Z,17Z)/24:1(15Z)) (SMP17523); De Novo Triacylglycerol Biosynthesis TG(15:0/20:5(5Z,8Z,11Z,14Z,17Z)/14:1(9Z)) (SMP17542); De Novo Triacylglycerol Biosynthesis TG(15:0/20:5(5Z,8Z,11Z,14Z,17Z)/15:0) (SMP17536); De Novo Triacylglycerol Biosynthesis TG(15:0/20:5(5Z,8Z,11Z,14Z,17Z)/16:0) (SMP17537); De Novo Triacylglycerol Biosynthesis TG(15:0/20:5(5Z,8Z,11Z,14Z,17Z)/16:1(9Z)) (SMP17543); De Novo Triacylglycerol Biosynthesis TG(15:0/20:5(5Z,8Z,11Z,14Z,17Z)/18:0) (SMP17538); De Novo Triacylglycerol Biosynthesis TG(15:0/20:5(5Z,8Z,11Z,14Z,17Z)/18:1(11Z)) (SMP17544); De Novo Triacylglycerol Biosynthesis TG(15:0/20:5(5Z,8Z,11Z,14Z,17Z)/18:1(9Z)) (SMP17545); De Novo Triacylglycerol Biosynthesis TG(15:0/20:5(5Z,8Z,11Z,14Z,17Z)/18:2(9Z,12Z)) (SMP17550); De Novo Triacylglycerol Biosynthesis TG(15:0/20:5(5Z,8Z,11Z,14Z,17Z)/18:3(6Z,9Z,12Z)) (SMP17551); De Novo Triacylglycerol Biosynthesis TG(15:0/20:5(5Z,8Z,11Z,14Z,17Z)/18:3(9Z,12Z,15Z)) (SMP17556); De Novo Triacylglycerol Biosynthesis TG(15:0/20:5(5Z,8Z,11Z,14Z,17Z)/18:4(6Z,9Z,12Z,15Z)) (SMP17557); De Novo Triacylglycerol Biosynthesis TG(15:0/20:5(5Z,8Z,11Z,14Z,17Z)/20:0) (SMP17539); De Novo Triacylglycerol Biosynthesis TG(15:0/20:5(5Z,8Z,11Z,14Z,17Z)/20:1(11Z)) (SMP17546); De Novo Triacylglycerol Biosynthesis TG(15:0/20:5(5Z,8Z,11Z,14Z,17Z)/20:2(11Z,14Z)) (SMP32709); De Novo Triacylglycerol Biosynthesis TG(15:0/20:5(5Z,8Z,11Z,14Z,17Z)/20:3(5Z,8Z,11Z)) (SMP17547); De Novo Triacylglycerol Biosynthesis TG(15:0/20:5(5Z,8Z,11Z,14Z,17Z)/20:3(8Z,11Z,14Z)) (SMP32710); De Novo Triacylglycerol Biosynthesis TG(15:0/20:5(5Z,8Z,11Z,14Z,17Z)/20:4(5Z,8Z,11Z,14Z)) (SMP17552); De Novo Triacylglycerol Biosynthesis TG(15:0/20:5(5Z,8Z,11Z,14Z,17Z)/20:4(8Z,11Z,14Z,17Z)) (SMP17558); De Novo Triacylglycerol Biosynthesis TG(15:0/20:5(5Z,8Z,11Z,14Z,17Z)/20:5(5Z,8Z,11Z,14Z,17Z)) (SMP17559); De Novo Triacylglycerol Biosynthesis TG(15:0/20:5(5Z,8Z,11Z,14Z,17Z)/22:0) (SMP17540); De Novo Triacylglycerol Biosynthesis TG(15:0/20:5(5Z,8Z,11Z,14Z,17Z)/22:1(13Z)) (SMP17548); De Novo Triacylglycerol Biosynthesis TG(15:0/20:5(5Z,8Z,11Z,14Z,17Z)/22:2(13Z,16Z)) (SMP17553); De Novo Triacylglycerol Biosynthesis TG(15:0/20:5(5Z,8Z,11Z,14Z,17Z)/22:4(7Z,10Z,13Z,16Z)) (SMP17554); De Novo Triacylglycerol Biosynthesis TG(15:0/20:5(5Z,8Z,11Z,14Z,17Z)/22:5(4Z,7Z,10Z,13Z,16Z)) (SMP17555)